Cardiolipin Biosynthesis CL(18:1(11Z)/22:6(4Z,7Z,10Z,13Z,16Z,19Z)/22:6(4Z,7Z,10Z,13Z,16Z,19Z)/22:5(4Z,7Z,10Z,13Z,16Z)) (SMP0070784, PW071800)

Organism: Mus musculus
Category: Metabolite Pathway / Metabolic
Propagated by homology from SMP0028888

Description:
Cardiolipin (CL) is an important component of the inner mitochondrial membrane where it constitutes about 20% of the total lipid composition. It is essential for the optimal function of numerous enzymes that are involved in mitochondrial energy metabolism (Wikipedia). Cardiolipin biosynthesis occurs mainly in the mitochondria, but there also exists an alternative synthesis route for CDP-diacylglycerol that takes place in the endoplasmic reticulum. This second route may supplement this pathway. All membrane-localized enzymes are coloured dark green in the image. First, dihydroxyacetone phosphate (or glycerone phosphate) from glycolysis is used by the cytosolic enzyme glycerol-3-phosphate dehydrogenase [NAD(+)] to synthesize sn-glycerol 3-phosphate. Second, the mitochondrial outer membrane enzyme glycerol-3-phosphate acyltransferase esterifies an acyl-group to the sn-1 position of sn-glycerol 3-phosphate to form 1-acyl-sn-glycerol 3-phosphate (lysophosphatidic acid or LPA). Third, the enzyme 1-acyl-sn-glycerol-3-phosphate acyltransferase converts LPA into phosphatidic acid (PA or 1,2-diacyl-sn-glycerol 3-phosphate) by esterifying an acyl-group to the sn-2 position of the glycerol backbone. PA is then transferred to the inner mitochondrial membrane to continue cardiolipin synthesis. Fourth, magnesium-dependent phosphatidate cytidylyltransferase catalyzes the conversion of PA into CDP-diacylglycerol. Fifth, CDP-diacylglycerol--glycerol-3-phosphate 3-phosphatidyltransferase synthesizes phosphatidylglycerophosphate (PGP). Sixth, phosphatidylglycerophosphatase and protein-tyrosine phosphatase dephosphorylates PGP to form phosphatidylglycerol (PG). Last, cardiolipin synthase catalyzes the synthesis of cardiolipin by transferring a phosphatidyl group from a second CDP-diacylglycerol to PG. It requires a divalent metal cation cofactor.

Proteins:
Glycerol-3-phosphate acyltransferase 1, mitochondrial (Gpam, Q61586); Phosphatidylglycerophosphatase and protein-tyrosine phosphatase 1 (Ptpmt1, Q66GT5); CDP-diacylglycerol--glycerol-3-phosphate 3-phosphatidyltransferase, mitochondrial (Pgs1, Q8BHF7); Phosphatidate cytidylyltransferase 2 (Cds2, Q99L43); 1-acyl-sn-glycerol-3-phosphate acyltransferase epsilon (Agpat5, Q9D1E8); Cardiolipin synthase (CMP-forming) (Crls1, Q80ZM8); Glycerol-3-phosphate dehydrogenase [NAD(+)], cytoplasmic (Gpd1, P13707)

Metabolites:
CDP-DG(18:1(11Z)/22:6(4Z,7Z,10Z,13Z,16Z,19Z)); CDP-DG(22:6(4Z,7Z,10Z,13Z,16Z,19Z)/22:5(4Z,7Z,10Z,13Z,16Z)); CL(18:1(11Z)/22:6(4Z,7Z,10Z,13Z,16Z,19Z)/22:6(4Z,7Z,10Z,13Z,16Z,19Z)/22:5(4Z,7Z,10Z,13Z,16Z)); Coenzyme A; Cytidine monophosphate; Cytidine triphosphate; Dihydroxyacetone phosphate; Docosahexaenoyl-CoA; Glycerol 3-phosphate; Hydrogen Ion; LPA(18:1(11Z)/0:0); NAD; NADH; PA(18:1(11Z)/22:6(4Z,7Z,10Z,13Z,16Z,19Z)); PG(18:1(11Z)/22:6(4Z,7Z,10Z,13Z,16Z,19Z)); PGP(18:1(11Z)/22:6(4Z,7Z,10Z,13Z,16Z,19Z)); Phosphate; Pyrophosphate; Water; cis-Vaccenoyl-CoA

Reactions and transport:
1. NADH + Dihydroxyacetone phosphate + Hydrogen Ion => NAD + Glycerol 3-phosphate; catalyst: Glycerol-3-phosphate dehydrogenase [NAD(+)], cytoplasmic (Gpd1)
2. Glycerol 3-phosphate + cis-Vaccenoyl-CoA => Coenzyme A + LPA(18:1(11Z)/0:0); catalyst: Glycerol-3-phosphate acyltransferase 1, mitochondrial (Gpam)
3. Docosahexaenoyl-CoA + LPA(18:1(11Z)/0:0) => Coenzyme A + PA(18:1(11Z)/22:6(4Z,7Z,10Z,13Z,16Z,19Z)); catalyst: 1-acyl-sn-glycerol-3-phosphate acyltransferase epsilon (Agpat5)
4. Transport: PA(18:1(11Z)/22:6(4Z,7Z,10Z,13Z,16Z,19Z)) [Mitochondrial Outer Membrane] => PA(18:1(11Z)/22:6(4Z,7Z,10Z,13Z,16Z,19Z)) [Mitochondrial Inner Membrane]
5. Cytidine triphosphate + PA(18:1(11Z)/22:6(4Z,7Z,10Z,13Z,16Z,19Z)) => CDP-DG(18:1(11Z)/22:6(4Z,7Z,10Z,13Z,16Z,19Z)) + Pyrophosphate; catalyst: Phosphatidate cytidylyltransferase 2 (Cds2); EC 2.7.7.41
6. CDP-DG(18:1(11Z)/22:6(4Z,7Z,10Z,13Z,16Z,19Z)) + Glycerol 3-phosphate => Cytidine monophosphate + PGP(18:1(11Z)/22:6(4Z,7Z,10Z,13Z,16Z,19Z)); catalyst: CDP-diacylglycerol--glycerol-3-phosphate 3-phosphatidyltransferase, mitochondrial (Pgs1); EC 2.7.8.5
7. Water + PGP(18:1(11Z)/22:6(4Z,7Z,10Z,13Z,16Z,19Z)) => Phosphate + PG(18:1(11Z)/22:6(4Z,7Z,10Z,13Z,16Z,19Z)); catalyst: Phosphatidylglycerophosphatase and protein-tyrosine phosphatase 1 (Ptpmt1)
8. CDP-DG(22:6(4Z,7Z,10Z,13Z,16Z,19Z)/22:5(4Z,7Z,10Z,13Z,16Z)) + PG(18:1(11Z)/22:6(4Z,7Z,10Z,13Z,16Z,19Z)) => Cytidine monophosphate + CL(18:1(11Z)/22:6(4Z,7Z,10Z,13Z,16Z,19Z)/22:6(4Z,7Z,10Z,13Z,16Z,19Z)/22:5(4Z,7Z,10Z,13Z,16Z)); catalyst: Cardiolipin synthase (CMP-forming) (Crls1)

Linked pathways:
Glycolysis via Dihydroxyacetone phosphate

References:
PMID 22409430